GCF_964249425.1 (pascalaldo/bigg_models_data), a genome-scale metabolic model of an organism or community that the file does not name: subsystems with one or two reactions
The model file names no subsystems; reactions are grouped by the subsystem or pathway that their identifiers have in BiGG, VMH, KEGG or MetaCyc, so a group may be only a fragment of its pathway.

1 2 Propanediol Catabolism
1. R Propane 1 2 diol dehydratase (12PPDRDH)
   (R)-Propane-1,2-diol -> H2O + Propanal  (cytosol)

Alternate Carbon
1. 1,3-propanediol dehydrogenase (13PPDH2_1)
   H+ + L-Lactaldehyde + NADPH <-> 1,3-Propanediol + NADP+  (cytosol)
   Genes: CLOINNGCF_964249425_10310

Fatty Acid Metabolism
1. 2 4 dienoyl CoA reductase (24DECOAR)
   2 trans 4 cis decadienoyl CoA + H+ + NADPH -> Trans-Dec-2-enoyl-CoA + NADP+  (cytosol)
   Genes: CLOINNGCF_964249425_00630
2. FAO11
   ATP + 8 CoA + 6 FAD + 7 H2O + Hexadecenoate (n-C16:1) + 7 NAD+ -> 8 Acetyl-CoA + AMP + 6 FADH2 + 7 H+ + 7 NADH + Diphosphate  (cytosol)

Pantothenate and CoA biosynthesis
1. 2-dehydropantoate formaldehyde-lyase (3-methyl-2-oxobutanoate-forming) (2DHPFALDL), EC 2.1.2.11, 4.1.2.12
   2-Dehydropantoate <-> 3-Methyl-2-oxobutanoate + Formaldehyde  (cytosol)

Aromatic Acid Breakdown
1. Aldehyde dehydrogenase  4 hydroxyphenylacetaldehyde  NAD (4HALDD), EC 1.2.1.53
   4-Hydroxyphenylacetaldehyde + H2O + NAD+ <-> 4-Hydroxyphenylacetate + 2 H+ + NADH  (cytosol)
   Genes: CLOINNGCF_964249425_13740

Energy Production and Conversion
1. Salicin 6-phosphate glucohydrolase (6PHBG2)
   H2O + Salicin 6-phosphate <-> 2-(Hydroxymethyl)phenol + Beta D glucose 6 phosphate  (cytosol)
   Genes: CLOINNGCF_964249425_09665
2. Glyceraldehyde-3-phosphate dehydrogenase (GAPD_1)
   Glyceraldehyde 3-phosphate + NAD+ + Phosphate -> 3-Phospho-D-glyceroyl phosphate + NADH + H+  (cytosol)
   Genes: CLOINNGCF_964249425_01920

Riboflavin metabolism
1. Acid phosphatase (FMN) (ACP1_FMN), EC 3.1.3.102, 3.1.3.2
   FMN C17H19N4O9P + H2O -> Phosphate + Riboflavin C17H20N4O6  (cytosol)
   Genes: CLOINNGCF_964249425_00250 or CLOINNGCF_964249425_07185 or CLOINNGCF_964249425_17615

Alternate Carbon, Butanediol Metabolism
1. Acetoin dehydrogenase (ACTD2)
   R Acetoin + CoA + NAD+ -> Acetaldehyde + Acetyl-CoA + H+ + NADH  (cytosol)
   Genes: CLOINNGCF_964249425_07355 or CLOINNGCF_964249425_17255

aminophosphonate metabolism
1. 2 aminoethylphosphonate pyruvate transaminase (AEPPYRTA), EC 2.6.1.37
   2-Aminoethylphosphonate + Pyruvate -> Phosphonoacetaldehyde + L-Alanine + H+  (cytosol)
   Genes: CLOINNGCF_964249425_18480
2. Phosphonoacetaldehyde hydrolase (PALDH), EC 3.11.1.1
   Phosphonoacetaldehyde + H2O -> Acetaldehyde + Phosphate  (cytosol)
   Genes: CLOINNGCF_964249425_18480

Coenzymes and prosthetic groups
1. 4 amino 5 hydroxymethyl 2 methylpyrimidine synthetase (AHMMPS_1)
   5-amino-1-(5-phospho-D-ribosyl)imidazole + H2O -> 4-Amino-5-hydroxymethyl-2-methylpyrimidine + Glycolaldehyde + 0.5 O2 + Phosphate  (cytosol)
   Genes: CLOINNGCF_964249425_19385

Purine metabolism (De novo)
1. Phosphoribosylaminoimidazole carboxylase  ATP dependent (AIRC1)
   5-amino-1-(5-phospho-D-ribosyl)imidazole + ATP + CO2 + H2O -> 5-amino-1-(5-phospho-D-ribosyl)imidazole-4-carboxylate + ADP + 2 H+ + Phosphate  (cytosol)
   Genes: CLOINNGCF_964249425_09815
2. Phosphoribosylamine---glycine ligase (PPRGL), EC 6.3.4.13
   ATP + Glycine + 5-Phospho-beta-D-ribosylamine <-> ADP + N1-(5-Phospho-D-ribosyl)glycinamide + H+ + Phosphate  (cytosol)
   Genes: CLOINNGCF_964249425_15525

IMP Biosynthesis
1. Phosphoribosylaminoimidazole carboxylase (AIRCr), EC 4.1.1.21
   5-amino-1-(5-phospho-D-ribosyl)imidazole + CO2 <-> 5-amino-1-(5-phospho-D-ribosyl)imidazole-4-carboxylate + H+  (cytosol)
   Genes: CLOINNGCF_964249425_09815

Vitamin B12 and protoheme metabolism
1. SAMU3
   S-Adenosyl-L-methionine + 7 H+ + Uroporphyrinogen III -> S-Adenosyl-L-homocysteine + Precorrin-1  (cytosol)
   Genes: CLOINNGCF_964249425_06205
2. ALMPC
   S-Adenosyl-L-methionine + Precorrin-1 -> S-Adenosyl-L-homocysteine + Dihydrosirohydrochlorin + 8 H+  (cytosol)
   Genes: CLOINNGCF_964249425_06205

Methylglyoxal Metabolism
1. Methylglyoxal synthase (MGSA), EC 4.2.3.3
   Dihydroxyacetone phosphate -> Methylglyoxal + Phosphate  (cytosol)
   Genes: none (spontaneous)
2. Aldose reductase (methylglyoxal) (ALR2), EC 1.1.1.-
   H+ + Methylglyoxal + NADPH -> Acetol cytosol + NADP+  (cytosol)
   Genes: CLOINNGCF_964249425_04730 or CLOINNGCF_964249425_08025 or CLOINNGCF_964249425_16510 or CLOINNGCF_964249425_20155

Cofactor and Prosthetic Group Biosynthesis, Pantothenate and CoA Biosynthesis
1. ATP:pantetheine-4'-phosphate adenylyltransferase (APPAT), EC 2.7.7.3
   ATP + H+ + Pantetheine 4'-phosphate -> Dephospho-CoA + Diphosphate  (cytosol)
   Genes: CLOINNGCF_964249425_06100

Pentose and glucuronate interconversions
1. Arabinose reductase (ARABR), EC 1.1.1.2, 1.1.1.21
   L-Arabinose + H+ + NADPH -> L Arabinitol + NADP+  (cytosol)
   Genes: CLOINNGCF_964249425_04695 or CLOINNGCF_964249425_04730 or CLOINNGCF_964249425_16510

Aromatic Compound degradation
1. Benzoate CoA ligase (BCOALIG), EC 6.2.1.25
   ATP + Benzoate + CoA + 4 H+ -> AMP + Benzoyl-CoA + Diphosphate  (cytosol)
2. Benzoylsuccinyl-CoA thiolase (BSCT)
   CoA + 4 H+ + O-Succinylbenzoyl-CoA <-> Benzoyl-CoA + Succinyl-CoA  (cytosol)

Lysine degradation
1. BUTCT2
   Acetoacetate + Butanoyl-CoA -> Acetoacetyl-CoA + Butyrate (n-C4:0)  (cytosol)

ROS Detoxification
1. Catalase (CAT), EC 1.11.1.21, 1.11.1.6
   2 Hydrogen peroxide -> 2 H2O + O2  (cytosol)
   Genes: CLOINNGCF_964249425_10180
2. Superoxide dismutase (SPODM), EC 1.15.1.1
   2 H+ + 2 Superoxide anion -> Hydrogen peroxide + O2  (cytosol)
   Genes: CLOINNGCF_964249425_16965

Cell Envelope Biosynthesis, Cellulose Metabolism
1. Cellulose synthase  UDP forming (CELLS)
   H2O [cytosol] + 4 UDPglucose [cytosol] -> Cellulose (n=4 repeating units) [periplasm] + 4 H+ [cytosol] + 4 UDP [cytosol]

Alternate Carbon and Nitrogen source, Amines and Polyamines Metabolism
1. CHOLINE-SULFATASE-RXN (CHOLSH), EC 3.1.6.6
   Choline sulfate + H2O -> Choline + H+ + Sulfate  (cytosol)
   Genes: CLOINNGCF_964249425_03165
2. Putrescine Transaminase  pyruvate (PTRCTA2)
   Putrescine + Pyruvate -> 4-Aminobutanal + L-Alanine  (cytosol)

Folate biosynthesis
1. Dihydroneopterin aldolase (DHNPA)
   Dihydroneopterin -> 2 Amino 4 hydroxy 6 hydroxymethyl 7 8 dihydropteridine + Glycolaldehyde  (cytosol)
2. Dihydropteroate synthase (DHPS)
   2 Amino 4 hydroxy 6 hydroxymethyl 7 8 dihydropteridine + 4-Aminobenzoate -> Dihydropteroate + H2O  (cytosol)

Energy Metabolism
1. Menaquinone:FAD oxidoreductase (FADMQOR)
   FADH2 + Menaquinone 8 -> FAD + Menaquinol 8  (cytosol)
   Genes: CLOINNGCF_964249425_11285

Transport, solvent extrusion
1. Formaldehyde extrusion  pp (FALDtpp2)
   Formaldehyde [cytosol] + H+ [periplasm] -> Formaldehyde [periplasm] + H+ [cytosol]
   Genes: CLOINNGCF_964249425_04710 or CLOINNGCF_964249425_10630

Phosphate and sulfur
1. FMN dependent monooxygenase  sulfoacetate (FDMO5_1)
   Flavin mononucleotide reduced C17H21N4O9P + O2 + Sulfoacetate -> FMN C17H19N4O9P + Glyoxylate + H2O + H+ + Sulfite  (cytosol)

Iron uptake and metabolism
1. Ferripyoverdine complex formation  P putida KT2440 specific (FE3PYOVDL2)
   Iron (Fe3+) + Pyoverdine P putida specific <-> Ferrypyoverdine P putida KT2440 specific  (extracellular space)
   Genes: none (spontaneous)

Membrane bioenergetics
1. FMN reductase  NADPH dependent (FMNRy)
   FMN C17H19N4O9P + H+ + NADPH -> Flavin mononucleotide reduced C17H21N4O9P + NADP+  (cytosol)
   Genes: CLOINNGCF_964249425_09600

Oxidoreduction of electron transfer metabolites
1. FNRR3
   Oxidized ferredoxin + Hydrogen -> Reduced ferredoxin + 2 H+  (cytosol)
   Genes: CLOINNGCF_964249425_13745 or CLOINNGCF_964249425_16360
2. NADH dehydrogenase (ubiquinone-8 & 3.5 protons) (NADH6), EC 1.6.5.3
   4.5 H+ [cytosol] + NADH [cytosol] + Ubiquinone-8 [cytosol] -> 3.5 H+ [extracellular space] + NAD+ [cytosol] + Ubiquinol-8 [cytosol]
   Genes: CLOINNGCF_964249425_01265

Cholesterol metabolism
1. Farnesyltranstransferase (FRTT), EC 2.5.1.29
   Farnesyl diphosphate + Isopentenyl diphosphate -> Geranylgeranyl diphosphate + Diphosphate  (cytosol)
   Genes: CLOINNGCF_964249425_14070

Alternate Carbon source
1. D Galactosamine transport via PEPPyr  periplasm (GALAMPTSpp)
   D Galactosamine C6H13NO5 [periplasm] + Phosphoenolpyruvate [cytosol] -> D Galactosamine 6 phosphate C6H14NO8P [cytosol] + Pyruvate [cytosol]
   Genes: CLOINNGCF_964249425_01985 and CLOINNGCF_964249425_17875 and CLOINNGCF_964249425_17880
2. N Acetyl D Galactosamine 6 phosphate isomerase (GALAM6PISO), EC 5.3.1.-
   D Galactosamine 6 phosphate C6H14NO8P + H2O -> Ammonium + D-Tagatose 6-phosphate  (cytosol)
   Genes: CLOINNGCF_964249425_17885

Putative Transporters
1. 4-aminobutyrate/glutamate antiport (GLUABUTt7)
   4-Aminobutanoate [cytosol] + L-Glutamate [extracellular space] <-> 4-Aminobutanoate [extracellular space] + L-Glutamate [cytosol]
   Genes: CLOINNGCF_964249425_12805

Glyoxylate Metabolism
1. Glycerate kinase (GLYCK), EC 2.7.1.31
   ATP + (R)-Glycerate -> 3-Phospho-D-glycerate + ADP + H+  (cytosol)
   Genes: CLOINNGCF_964249425_07520 or CLOINNGCF_964249425_08935
2. Glycolate dehydrogenase (NAD) (GLYCLTDx), EC 1.1.1.26, 1.1.1.29, 1.1.1.79
   Glyoxylate + H+ + NADH -> Glycolate + NAD+  (cytosol)
   Genes: CLOINNGCF_964249425_18010

Glutathione metabolism
1. Glutathione hydralase (periplasmic) (GTHRDH_syn), EC 3.4.19.13
   Reduced glutathione + H2O -> Cys Gly + L-Glutamate  (cytosol)
   Genes: CLOINNGCF_964249425_15685

Nitrite metabolism
1. Hydroxylamine reductase (HAMR), EC 1.7.1.10, 1.7.99.1
   2 H+ + Hydroxylamine + NADH <-> H2O + NAD+ + Ammonium  (cytosol)
   Genes: CLOINNGCF_964249425_12295

Glyoxylate and dicarboxylate metabolism
1. (3R)-3-Hydroxybutanoyl-CoA hydro-lyase (HBCHLR), EC 4.2.1.55
   (R)-3-Hydroxybutyryl-CoA <-> Crotonoyl-CoA + H2O  (cytosol)
   Genes: CLOINNGCF_964249425_11295

Citrate cycle (TCA cycle)
1. Isocitrate dehydrogenase (NAD) (ICDHx), EC 1.1.1.286, 1.1.1.41
   Isocitrate + NAD+ <-> 2-Oxoglutarate + CO2 + NADH  (cytosol)
   Genes: CLOINNGCF_964249425_04110

Polyprenyl Metabolism
1. IPDPUDCT
   Geranylgeranyl diphosphate + 7 Isopentenyl diphosphate + H+ -> 7 Diphosphate + Undecaprenyl diphosphate  (cytosol)

Amino acid metabolism: Valine, Leucine and Isoleucine biosynthesis
1. Ketol-acid reductoisomerase (KARI_1)
   (S)-2-Aceto-2-hydroxybutanoate -> (R)-3-Hydroxy-3-methyl-2-oxopentanoate  (cytosol)
   Genes: CLOINNGCF_964249425_05600
2. Ketol-acid reductoisomerase, (R)-2,3-Dihydroxy-3-methylpentanoate forming (KARI_23dhmp_1)
   (R)-3-Hydroxy-3-methyl-2-oxopentanoate + H+ + NADPH -> (R)-2,3-Dihydroxy-3-methylpentanoate + NADP+  (cytosol)
   Genes: CLOINNGCF_964249425_05600

Fatty acid synthesis
1. B-ketoacyl synthetase (n-C16:1) (KAS7)
   Acetyl-CoA + 19 H+ + 7 Malonyl CoA + 13 NADPH -> 7 CO2 + 8 CoA + 6 H2O + Hexadecenoate (n-C16:1) + 13 NADP+  (cytosol)
   Genes: (CLOINNGCF_964249425_03800 and CLOINNGCF_964249425_03805) or (CLOINNGCF_964249425_03800 and CLOINNGCF_964249425_03805 and CLOINNGCF_964249425_03810)

Terpenoid backbone biosynthesis
1. MECDPDH4E
   2-C-methyl-D-erythritol 2,4-cyclodiphosphate + Reduced ferredoxin + H+ <-> Oxidized ferredoxin + 1-hydroxy-2-methyl-2-(E)-butenyl 4-diphosphate + H2O  (cytosol)
   Genes: CLOINNGCF_964249425_14305

Inositol phosphate metabolism
1. Myo Inositol 1 phosphate synthase (MI1PS), EC 5.5.1.4
   D-Glucose 6-phosphate -> 1D-myo-Inositol 1-phosphate  (cytosol)

Alanine, aspartate and glutamate metabolism
1. MSADC
   H+ + Malonate semialdehyde <-> Acetaldehyde + CO2  (cytosol)
2. Serine-pyruvate aminotransferase (SPTc), EC 2.6.1.51
   Pyruvate + L-Serine -> L-Alanine + Hydroxypyruvate  (cytosol)
   Genes: CLOINNGCF_964249425_13895

Sulfur metabolism
1. Metanesulfonate reductase  NADPH2 (MSULR), EC 1.8.2.2
   Methanethiol + 3 H2O + 3 NADP+ <-> 4 H+ + Methanesulfonate + 3 NADPH  (cytosol)

Cofactor biosynthesis: Folate biosynthesis
1. 5, 10 methylenetetrahydrofolate reductase NADPH (MTHFR3_1), EC 1.5.1.20
   2 H+ + 5,10-Methylenetetrahydrofolate + NADPH -> 5-Methyltetrahydrofolate + NADP+  (cytosol)
   Genes: CLOINNGCF_964249425_16695

Nitrogen metabolism
1. Ferredoxin-nitrate reductase (NAR_syn), EC 1.7.7.2
   2 Reduced ferredoxin + 2 H+ + Nitrate -> 2 Oxidized ferredoxin + H2O + Nitrite  (cytosol)
2. Nitrite Reductase (NADPH) (NTRIR2y), EC 1.7.1.4
   5 H+ + 3 NADPH + Nitrite -> 2 H2O + 3 NADP+ + Ammonium  (cytosol)
   Genes: CLOINNGCF_964249425_14210

beta-Alanine metabolism
1. Nalpha-(beta-alanyl)-L-histidine hydrolase IR (NBAHH_ir)
   L-Carnosine + H2O -> Beta-Alanine + L-Histidine  (cytosol)
   Genes: CLOINNGCF_964249425_03030

Other
1. Ammomnium proton dissociation (NH3c)
   H+ + Ammonia <-> Ammonium  (cytosol)
   Genes: none (spontaneous)

Biomass and maintenance functions
1. Nucleoside-triphosphatase (ATP) (NTP1), EC 3.6.1.15, 3.6.1.3, 3.6.1.5, 3.6.1.8, 3.6.3.1, 3.6.3.10, 3.6.3.11, 3.6.3.12, 3.6.3.14, 3.6.3.15, 3.6.3.16, 3.6.3.17, 3.6.3.18, 3.6.3.19, 3.6.3.2, 3.6.3.20, 3.6.3.21, 3.6.3.22, 3.6.3.23, 3.6.3.24, 3.6.3.25, 3.6.3.26, 3.6.3.27, 3.6.3.28, 3.6.3.29, 3.6.3.3, 3.6.3.30, 3.6.3.31, 3.6.3.32, 3.6.3.33, 3.6.3.34, 3.6.3.35, 3.6.3.36, 3.6.3.37, 3.6.3.38, 3.6.3.39, 3.6.3.4, 3.6.3.40, 3.6.3.41, 3.6.3.42, 3.6.3.43, 3.6.3.44, 3.6.3.46, 3.6.3.47, 3.6.3.48, 3.6.3.49, 3.6.3.5, 3.6.3.50, 3.6.3.51, 3.6.3.52, 3.6.3.53, 3.6.3.54, 3.6.3.6, 3.6.3.7, 3.6.3.8, 3.6.3.9, 3.6.4.1, 3.6.4.10, 3.6.4.11, 3.6.4.12, 3.6.4.13, 3.6.4.2, 3.6.4.3, 3.6.4.4, 3.6.4.5, 3.6.4.6, 3.6.4.7, 3.6.4.8, 3.6.4.9
   ATP + H2O -> ADP + H+ + Phosphate  (cytosol)
   Genes: CLOINNGCF_964249425_14875
2. ATP maintenance requirement (ATPM), EC 3.6.1.15, 3.6.1.3, 3.6.1.5
   ATP + H2O -> ADP + H+ + Phosphate  (cytosol)

Vitamins and Cofactor Biosynthesis
1. Phosphopantothenate-cysteine ligase (PPNCL), EC 6.3.2.5
   D-4'-Phosphopantothenate + CTP + L-Cysteine -> N-((R)-4-Phosphopantothenoyl)-L-cysteine + CDP + H+ + Phosphate  (cytosol)
   Genes: CLOINNGCF_964249425_03715

CoA Biosynthesis
1. 4'-Phosphopantothenate:L-cysteine ligase (PPNCL3), EC 6.3.2.5
   D-4'-Phosphopantothenate + ATP + L-Cysteine -> N-((R)-4-Phosphopantothenoyl)-L-cysteine + AMP + H+ + Diphosphate  (cytosol)
   Genes: CLOINNGCF_964249425_03715

Translation
1. Pseudouridylate synthase (PSUDS)
   Alpha-D-Ribose 5-phosphate + Uracil -> H2O + Pseudouridine 5 phosphate  (cytosol)
   Genes: CLOINNGCF_964249425_04845

Raffinose Metabolism
1. Raffinose hydrolyzing enzyme (RAFH), EC 3.2.1.26
   H2O + Raffinose -> D-Fructose + Melibiose  (cytosol)
   Genes: CLOINNGCF_964249425_19510

Thiamine metabolism
1. Thiamin phosphatase (THMP), EC 3.1.3.2
   H2O + Thiamin monophosphate -> Phosphate + Thiamin  (cytosol)

Tryptophan metabolism
1. Tryptophan transaminase (TRPTA), EC 2.6.1.27
   2-Oxoglutarate + L-Tryptophan <-> L-Glutamate + Indolepyruvate  (cytosol)
   Genes: CLOINNGCF_964249425_12085

Aminosugar metabolism
1. UDP-N-acetyl-D-glucosamine 2-epimerase (Hydrolysis) (UAG2EMA), EC 3.2.1.183, 5.1.3.14, 5.1.3.7
   H2O + UDP-N-acetyl-D-glucosamine <-> N-Acetyl-D-mannosamine + H+ + UDP  (cytosol)
   Genes: CLOINNGCF_964249425_19850
2. UDP-N-acetylglucosamine 4-epimerase (UAG4Ei), EC 5.1.3.2, 5.1.3.7
   UDP-N-acetyl-D-glucosamine <-> UDP-N-acetyl-D-galactosamine  (cytosol)
   Genes: CLOINNGCF_964249425_19850

Amino sugar and nucleotide sugar metabolism
1. UAGHD
   H+ + NADH + UDP-N-acetyl-3-O-(1-carboxyvinyl)-D-glucosamine -> NAD+ + UDP-N-acetylmuramate  (cytosol)
   Genes: CLOINNGCF_964249425_10695

Channel-type facilitator
1. Cation Diffusion Facilitator (Cdf) Tcdb:2.A.4.2.3 (r2465_1)
   Zinc [extracellular space] -> Zinc [cytosol]
   Genes: CLOINNGCF_964249425_05675 or CLOINNGCF_964249425_07500 or CLOINNGCF_964249425_20350